One subsystem of R_reduced_model_CF_ZeLa_P4_Bio145 (LewisLabUCSD/iCHO3K), a genome-scale metabolic model of an organism or community that the file does not name: 22 reactions and 22 genes.

1. beta-N-acetylglucosaminylglycopeptide beta-1,4-galactosyltransferase, Golgi
   2 udpgalactose + core4 g -> 2 proton + 2 udp c9h11n2o12p2 + keratan sulfate ii biosynthesis, precursor 1  (Golgi apparatus)
   Genes: B4galt5 or B4galt1 or B4galt3 or B4galt2 or B4galt4

2. beta-galactoside alpha-2,3-sialyltransferase
   cmp-n-acetylneuraminate + keratan sulfate ii biosynthesis, precursor 1 -> proton + cmp c9h12n3o8p + keratan sulfate ii boisynthesis, precursor 2  (Golgi apparatus)
   Genes: St3gal4 or LOC100754088 or St3gal2 or LOC113830741

3. N-acetyllactosaminide beta-1,3-N-acetylglucosaminyltransferase, Golgi apparatus
   udp-n-acetyl-d-glucosamine + keratan sulfate ii boisynthesis, precursor 2 -> proton + udp c9h11n2o12p2 + keratan sulfate ii biosynthesis, precursor 3  (Golgi apparatus)
   Genes: B3gnt2 or B3gnt4 or B4gat1 or B3gnt7 or B3gntl1 or B3gnt3 or B3gnt8 or B3gnt9

4. beta-N-acetylglucosaminylglycopeptide beta-1,4-galactosyltransferase, Golgi
   udpgalactose + keratan sulfate ii biosynthesis, precursor 3 -> proton + udp c9h11n2o12p2 + keratan sulfate ii biosynthesis, precursor 4  (Golgi apparatus)
   Genes: B4galt5 or B4galt1 or B4galt3 or B4galt2 or B4galt4

5. N-acetyllactosaminide beta-1,3-N-acetylglucosaminyltransferase, Golgi apparatus
   udp-n-acetyl-d-glucosamine + keratan sulfate ii biosynthesis, precursor 4 -> proton + udp c9h11n2o12p2 + keratan sulfate ii biosynthesis, precursor 5  (Golgi apparatus)
   Genes: B3gnt2 or B3gnt4 or B4gat1 or B3gnt7 or B3gntl1 or B3gnt3 or B3gnt8 or B3gnt9

6. galactose/N-acetylglucosamine 6-O-sulfotransferase, Golgi apparatus
   keratan sulfate ii biosynthesis, precursor 5 + 3'-phosphoadenosine 5'-phosphosulfate; (2r,3s,4r,5r)-5-(6-amino-9h-purin-9-yl)-4-hydroxy-2-({[(sulfonatooxy)phosphinato]oxy}methyl)oxolan-3-yl phosphate -> proton + keratan sulfate ii biosynthesis, precursor 6 + adenosine 3',5'-bismonophosphate  (Golgi apparatus)
   Genes: Chst2 or Chst4 or Chst6

7. beta-N-acetylglucosaminylglycopeptide beta-1,4-galactosyltransferase, Golgi
   udpgalactose + keratan sulfate ii biosynthesis, precursor 6 -> proton + udp c9h11n2o12p2 + keratan sulfate ii biosynthesis, precursor 7  (Golgi apparatus)
   Genes: B4galt5 or B4galt1 or B4galt3 or B4galt2 or B4galt4

8. N-acetyllactosaminide beta-1,3-N-acetylglucosaminyltransferase, Golgi apparatus
   udp-n-acetyl-d-glucosamine + keratan sulfate ii biosynthesis, precursor 7 -> proton + udp c9h11n2o12p2 + keratan sulfate ii biosynthesis, precursor 8  (Golgi apparatus)
   Genes: B3gnt2 or B3gnt4 or B4gat1 or B3gnt7 or B3gntl1 or B3gnt3 or B3gnt8 or B3gnt9

9. galactose/N-acetylglucosamine 6-O-sulfotransferase, Golgi apparatus
   keratan sulfate ii biosynthesis, precursor 8 + 3'-phosphoadenosine 5'-phosphosulfate; (2r,3s,4r,5r)-5-(6-amino-9h-purin-9-yl)-4-hydroxy-2-({[(sulfonatooxy)phosphinato]oxy}methyl)oxolan-3-yl phosphate -> proton + keratan sulfate ii biosynthesis, precursor 9 + adenosine 3',5'-bismonophosphate  (Golgi apparatus)
   Genes: Chst2 or Chst4 or Chst6

10. beta-N-acetylglucosaminylglycopeptide beta-1,4-galactosyltransferase, Golgi
   udpgalactose + keratan sulfate ii biosynthesis, precursor 9 -> proton + udp c9h11n2o12p2 + keratan sulfate ii biosynthesis, precursor 10  (Golgi apparatus)
   Genes: B4galt5 or B4galt1 or B4galt3 or B4galt2 or B4galt4

11. galactose/N-acetylglucosamine 6-O-sulfotransferase, Golgi apparatus
   keratan sulfate ii biosynthesis, precursor 10 + 3'-phosphoadenosine 5'-phosphosulfate; (2r,3s,4r,5r)-5-(6-amino-9h-purin-9-yl)-4-hydroxy-2-({[(sulfonatooxy)phosphinato]oxy}methyl)oxolan-3-yl phosphate -> proton + adenosine 3',5'-bismonophosphate + keratan sulfate ii (core 4-linked)  (Golgi apparatus)
   Genes: Chst1 or Chst3

12. beta-galactoside alpha-2,3-sialyltransferase (core 2)
   cmp-n-acetylneuraminate + core2 g -> proton + cmp c9h12n3o8p + keratan sulfate ii biosynthesis, precursor 1  (Golgi apparatus)
   Genes: St3gal4 or LOC100754088 or St3gal2 or LOC113830741

13. beta-N-acetylglucosaminylglycopeptide beta-1,4-galactosyltransferase, Golgi
   udpgalactose + keratan sulfate ii biosynthesis, precursor 1 -> proton + udp c9h11n2o12p2 + keratan sulfate ii biosynthesis, precursor 2  (Golgi apparatus)
   Genes: B4galt5 or B4galt1 or B4galt3 or B4galt2 or B4galt4

14. N-acetyllactosaminide beta-1,3-N-acetylglucosaminyltransferase, Golgi apparatus
   udp-n-acetyl-d-glucosamine + keratan sulfate ii biosynthesis, precursor 2 -> proton + udp c9h11n2o12p2 + keratan sulfate ii biosynthesis, precursor 3  (Golgi apparatus)
   Genes: B3gnt2 or B3gnt4 or B4gat1 or B3gnt7 or B3gntl1 or B3gnt3 or B3gnt8 or B3gnt9

15. beta-N-acetylglucosaminylglycopeptide beta-1,4-galactosyltransferase, Golgi
   udpgalactose + keratan sulfate ii biosynthesis, precursor 3 -> proton + udp c9h11n2o12p2 + keratan sulfate ii biosynthesis, precursor 4  (Golgi apparatus)
   Genes: B4galt5 or B4galt1 or B4galt3 or B4galt2 or B4galt4

16. N-acetyllactosaminide beta-1,3-N-acetylglucosaminyltransferase, Golgi apparatus
   udp-n-acetyl-d-glucosamine + keratan sulfate ii biosynthesis, precursor 4 -> proton + udp c9h11n2o12p2 + keratan sulfate ii biosynthesis, precursor 5  (Golgi apparatus)
   Genes: B3gnt2 or B3gnt4 or B4gat1 or B3gnt7 or B3gntl1 or B3gnt3 or B3gnt8 or B3gnt9

17. galactose/N-acetylglucosamine 6-O-sulfotransferase, Golgi apparatus
   keratan sulfate ii biosynthesis, precursor 5 + 3'-phosphoadenosine 5'-phosphosulfate; (2r,3s,4r,5r)-5-(6-amino-9h-purin-9-yl)-4-hydroxy-2-({[(sulfonatooxy)phosphinato]oxy}methyl)oxolan-3-yl phosphate -> proton + keratan sulfate ii biosynthesis, precursor 6 + adenosine 3',5'-bismonophosphate  (Golgi apparatus)
   Genes: Chst2 or Chst4 or Chst6

18. beta-N-acetylglucosaminylglycopeptide beta-1,4-galactosyltransferase, Golgi
   udpgalactose + keratan sulfate ii biosynthesis, precursor 6 -> proton + udp c9h11n2o12p2 + keratan sulfate ii biosynthesis, precursor 7  (Golgi apparatus)
   Genes: B4galt5 or B4galt1 or B4galt3 or B4galt2 or B4galt4

19. N-acetyllactosaminide beta-1,3-N-acetylglucosaminyltransferase, Golgi apparatus
   udp-n-acetyl-d-glucosamine + keratan sulfate ii biosynthesis, precursor 7 -> proton + udp c9h11n2o12p2 + keratan sulfate ii biosynthesis, precursor 8  (Golgi apparatus)
   Genes: B3gnt2 or B3gnt4 or B4gat1 or B3gnt7 or B3gntl1 or B3gnt3 or B3gnt8 or B3gnt9

20. galactose/N-acetylglucosamine 6-O-sulfotransferase, Golgi apparatus
   keratan sulfate ii biosynthesis, precursor 8 + 3'-phosphoadenosine 5'-phosphosulfate; (2r,3s,4r,5r)-5-(6-amino-9h-purin-9-yl)-4-hydroxy-2-({[(sulfonatooxy)phosphinato]oxy}methyl)oxolan-3-yl phosphate -> proton + keratan sulfate ii biosynthesis, precursor 9 + adenosine 3',5'-bismonophosphate  (Golgi apparatus)
   Genes: Chst2 or Chst4 or Chst6

21. beta-N-acetylglucosaminylglycopeptide beta-1,4-galactosyltransferase, Golgi
   udpgalactose + keratan sulfate ii biosynthesis, precursor 9 -> proton + udp c9h11n2o12p2 + keratan sulfate ii biosynthesis, precursor 10  (Golgi apparatus)
   Genes: B4galt5 or B4galt1 or B4galt3 or B4galt2 or B4galt4

22. galactose/N-acetylglucosamine 6-O-sulfotransferase, Golgi apparatus
   keratan sulfate ii biosynthesis, precursor 10 + 3'-phosphoadenosine 5'-phosphosulfate; (2r,3s,4r,5r)-5-(6-amino-9h-purin-9-yl)-4-hydroxy-2-({[(sulfonatooxy)phosphinato]oxy}methyl)oxolan-3-yl phosphate -> proton + adenosine 3',5'-bismonophosphate + keratan sulfate ii (core 2-linked)  (Golgi apparatus)
   Genes: Chst1 or Chst3

Subsystem: KERATAN SULFATE SYNTHESIS